Path2Models BMID000000141421: Arachidonic acid metabolism
Organism: Bacillus cereus (strain ATCC 10987)
2 reactions and 1 gene.
The model assigns no subsystems; reactions are grouped by the KEGG pathway of their KEGG reaction, so a group may be only a fragment of its pathway. Arrows are two-way because the pipeline did not curate directions.

reaction | equation | compartment | EC | gene rule | PMID
MNXR17089_i: Glutathione: 15-HPETE oxidoreductase | 15(S)-HPETE(1-) + 2 glutathione ⇌ glutathione disulfide(2-) + H2O + 15(S)-HETE(1-) | intracellular | 1.11.1.9 | BCE_2202 | -
MNXR60350_i: Glutathione: 5-HPETE oxidoreductase | 2 glutathione + 5(S)-HPTE ⇌ glutathione disulfide(2-) + H2O + 5-hydroxy-6E,8Z,11Z,14Z-icosatetraenoate | intracellular | 1.11.1.9 | BCE_2202 | -